One subsystem of Mus musculus (SchroederLabWSU/ecMMU1868-TPS), a genome-scale metabolic model of Mus musculus: 484 reactions (part 1 of 2).

1. Metabolism (Formation/Degradation) of AlaArgCys
   Alanyl-Arginyl-Cysteine + 2 H2O → L-Alanine + L-Arginine + L-Cysteine  (cytoplasm)

2. Metabolism (Formation/Degradation) of AlaArgCys (reversible)
   L-Alanine + L-Arginine + L-Cysteine → Alanyl-Arginyl-Cysteine + 2 H2O  (cytoplasm)

3. Metabolism (Formation/Degradation) of AlaArgGly (reversible)
   L-Alanine + L-Arginine + Glycine → Alanyl-Arginyl-Glycine + 2 H2O  (cytoplasm)

4. Metabolism (Formation/Degradation) of AlaArgGly
   Alanyl-Arginyl-Glycine + 2 H2O → L-Alanine + L-Arginine + Glycine  (cytoplasm)

5. Metabolism (Formation/Degradation) of AlaAsnLeu (reversible)
   L-Alanine + L-Asparagine + L-Leucine → Alanyl-Asparaginyl-Leucine + 2 H2O  (cytoplasm)

6. Metabolism (Formation/Degradation) of AlaAsnLeu
   Alanyl-Asparaginyl-Leucine + 2 H2O → L-Alanine + L-Asparagine + L-Leucine  (cytoplasm)

7. Metabolism (Formation/Degradation) of AlaGlyLys (reversible)
   L-Alanine + Glycine + L-Lysine → Alanyl-Glycyl-Lysine + 2 H2O  (cytoplasm)

8. Metabolism (Formation/Degradation) of AlaGlyLys
   Alanyl-Glycyl-Lysine + 2 H2O → L-Alanine + Glycine + L-Lysine  (cytoplasm)

9. Metabolism (Formation/Degradation) of AlaHisAla (reversible)
   2 L-Alanine + L-Histidine → Alanyl-Histidyl-Alanine + 2 H2O  (cytoplasm)

10. Metabolism (Formation/Degradation) of AlaHisAla
   Alanyl-Histidyl-Alanine + 2 H2O → 2 L-Alanine + L-Histidine  (cytoplasm)

11. Metabolism (Formation/Degradation) of AlaLysThr (reversible)
   L-Alanine + L-Lysine + L-Threonine → Alanyl-Lysine-Threonine + 2 H2O  (cytoplasm)

12. Metabolism (Formation/Degradation) of AlaLysThr
   Alanyl-Lysine-Threonine + 2 H2O → L-Alanine + L-Lysine + L-Threonine  (cytoplasm)

13. Metabolism (Formation/Degradation) of ArgAlaPhe (reversible)
   L-Alanine + L-Arginine + L-Phenylalanine → Arginyl-Alanine-Phenylalanine + 2 H2O  (cytoplasm)

14. Metabolism (Formation/Degradation) of ArgAlaPhe
   Arginyl-Alanine-Phenylalanine + 2 H2O → L-Alanine + L-Arginine + L-Phenylalanine  (cytoplasm)

15. Metabolism (Formation/Degradation) of ArgAlaThr (reversible)
   L-Alanine + L-Arginine + L-Threonine → Arginyl-Alanyl-Threonine + 2 H2O  (cytoplasm)

16. Metabolism (Formation/Degradation) of ArgAlaThr
   Arginyl-Alanyl-Threonine + 2 H2O → L-Alanine + L-Arginine + L-Threonine  (cytoplasm)

17. Metabolism (Formation/Degradation) of AspAlaArg (reversible)
   L-Alanine + L-Arginine + L-Aspartate → Asparaginyl-Alanyl-Arginine + 2 H2O  (cytoplasm)

18. Metabolism (Formation/Degradation) of AspAlaArg
   Asparaginyl-Alanyl-Arginine + 2 H2O → L-Alanine + L-Arginine + L-Aspartate  (cytoplasm)

19. Metabolism (Formation/Degradation) of GluTrpAla (reversible)
   L-Alanine + L-Glutamate + L-Tryptophan → Glutamyl-Tryptophanyl-Alanine + 2 H2O  (cytoplasm)

20. Metabolism (Formation/Degradation) of GluTrpAla
   Glutamyl-Tryptophanyl-Alanine + 2 H2O → L-Alanine + L-Glutamate + L-Tryptophan  (cytoplasm)

21. Metabolism (Formation/Degradation) of HisGlnAla (reversible)
   L-Alanine + L-Glutamine + L-Histidine → 2 H2O + Histidyl-Glutaminyl-Alanine  (cytoplasm)

22. Metabolism (Formation/Degradation) of HisGlnAla
   2 H2O + Histidyl-Glutaminyl-Alanine → L-Alanine + L-Glutamine + L-Histidine  (cytoplasm)

23. Metabolism (Formation/Degradation) of HisLysAla (reversible)
   L-Alanine + L-Histidine + L-Lysine → 2 H2O + Histidyl-Lysyl-Alanine  (cytoplasm)

24. Metabolism (Formation/Degradation) of HisLysAla
   2 H2O + Histidyl-Lysyl-Alanine → L-Alanine + L-Histidine + L-Lysine  (cytoplasm)

25. Metabolism (Formation/Degradation) of LeuAlaArg (reversible)
   L-Alanine + L-Arginine + L-Leucine → 2 H2O + Leucyl-Alanyl-Arginine  (cytoplasm)

26. Metabolism (Formation/Degradation) of LeuAlaArg
   2 H2O + Leucyl-Alanyl-Arginine → L-Alanine + L-Arginine + L-Leucine  (cytoplasm)

27. Metabolism (Formation/Degradation) of PheLysAla (reversible)
   L-Alanine + L-Lysine + L-Phenylalanine → 2 H2O + Phenylalanyl-Lysyl-Alanine  (cytoplasm)

28. Metabolism (Formation/Degradation) of PheLysAla
   2 H2O + Phenylalanyl-Lysyl-Alanine → L-Alanine + L-Lysine + L-Phenylalanine  (cytoplasm)

29. Metabolism (Formation/Degradation) of SerArgAla (reversible)
   L-Alanine + L-Arginine + L-Serine → 2 H2O + Seryl-Arginyl-Alanine  (cytoplasm)

30. Metabolism (Formation/Degradation) of SerArgAla
   2 H2O + Seryl-Arginyl-Alanine → L-Alanine + L-Arginine + L-Serine  (cytoplasm)

31. Metabolism (Formation/Degradation) of TrpAlaPro (reversible)
   L-Alanine + L-Proline + L-Tryptophan → 2 H2O + Tryptophanyl-Alanyl-Proline  (cytoplasm)

32. Metabolism (Formation/Degradation) of TrpAlaPro
   2 H2O + Tryptophanyl-Alanyl-Proline → L-Alanine + L-Proline + L-Tryptophan  (cytoplasm)

33. Metabolism (Formation/Degradation) of TrpArgAla (reversible)
   L-Alanine + L-Arginine + L-Tryptophan → 2 H2O + Tryptophanyl-Arginyl-Alanine  (cytoplasm)

34. Metabolism (Formation/Degradation) of TrpArgAla
   2 H2O + Tryptophanyl-Arginyl-Alanine → L-Alanine + L-Arginine + L-Tryptophan  (cytoplasm)

35. Metabolism (Formation/Degradation) of TyrAlaPhe (reversible)
   L-Alanine + L-Phenylalanine + L-Tyrosine → 2 H2O + Tyrosyl-Alaninyl-Phenylalanine  (cytoplasm)

36. Metabolism (Formation/Degradation) of TyrAlaPhe
   2 H2O + Tyrosyl-Alaninyl-Phenylalanine → L-Alanine + L-Phenylalanine + L-Tyrosine  (cytoplasm)

37. Metabolism (Formation/Degradation) of TyrAla (reversible)
   L-Alanine + L-Tyrosine → H2O + Tyrosyl-Alanine  (cytoplasm)

38. Metabolism (Formation/Degradation) of TyrAla
   H2O + Tyrosyl-Alanine → L-Alanine + L-Tyrosine  (cytoplasm)

39. Metabolism (Formation/Degradation) of ArgtyrVal (reversible)
   L-Arginine + L-Tyrosine + L-Valine → Argtyrval + 2 H2O  (cytoplasm)

40. Metabolism (Formation/Degradation) of ArgtyrVal
   Argtyrval + 2 H2O → L-Arginine + L-Tyrosine + L-Valine  (cytoplasm)

41. Metabolism (Formation/Degradation) of ArgAlaAla
   D-Alanyl-D-Alanine + L-Arginine → Arginyl-Alanyl-Alanine + H2O  (cytoplasm)

42. Metabolism (Formation/Degradation) of ArgAlaAla (reversible)
   Arginyl-Alanyl-Alanine + H2O → D-Alanyl-D-Alanine + L-Arginine  (cytoplasm)

43. Metabolism (Formation/Degradation) of ArgArgLys (reversible)
   2 L-Arginine + L-Lysine → Arginyl-Arginyl-Lysine + 2 H2O  (cytoplasm)

44. Metabolism (Formation/Degradation) of ArgArgLys
   Arginyl-Arginyl-Lysine + 2 H2O → 2 L-Arginine + L-Lysine  (cytoplasm)

45. Metabolism (Formation/Degradation) of ArgArgMet (reversible)
   2 L-Arginine + L-Methionine → Arginyl-Arginyl-Metheonine + 2 H2O  (cytoplasm)

46. Metabolism (Formation/Degradation) of ArgArgMet
   Arginyl-Arginyl-Metheonine + 2 H2O → 2 L-Arginine + L-Methionine  (cytoplasm)

47. Metabolism (Formation/Degradation) of ArgArg (reversible)
   2 L-Arginine → Arginyl-Arginine + H2O  (cytoplasm)

48. Metabolism (Formation/Degradation) of ArgArg
   Arginyl-Arginine + H2O → 2 L-Arginine  (cytoplasm)

49. Metabolism (Formation/Degradation) of ArgCysGly (reversible)
   L-Arginine + L-Cysteine + Glycine → Arginyl-Cystinyl-Glycine + 2 H2O  (cytoplasm)

50. Metabolism (Formation/Degradation) of ArgCysGly
   Arginyl-Cystinyl-Glycine + 2 H2O → L-Arginine + L-Cysteine + Glycine  (cytoplasm)

51. Metabolism (Formation/Degradation) of ArgCysSer (reversible)
   L-Arginine + L-Cysteine + L-Serine → Arginyl-Cystinyl-Serine + 2 H2O  (cytoplasm)

52. Metabolism (Formation/Degradation) of ArgCysSer
   Arginyl-Cystinyl-Serine + 2 H2O → L-Arginine + L-Cysteine + L-Serine  (cytoplasm)

53. Metabolism (Formation/Degradation) of ArgGluGlu (reversible)
   L-Arginine + 2 L-Glutamate → Arginyl-Glutamyl-Glutamate + 2 H2O  (cytoplasm)

54. Metabolism (Formation/Degradation) of ArgGluGlu
   Arginyl-Glutamyl-Glutamate + 2 H2O → L-Arginine + 2 L-Glutamate  (cytoplasm)

55. Metabolism (Formation/Degradation) of ArgGluPro (reversible)
   L-Arginine + L-Glutamate + L-Proline → Arginyl-Glutamyl-Proline + 2 H2O  (cytoplasm)

56. Metabolism (Formation/Degradation) of ArgGluPro
   Arginyl-Glutamyl-Proline + 2 H2O → L-Arginine + L-Glutamate + L-Proline  (cytoplasm)

57. Metabolism (Formation/Degradation) of ArgGlyGly
   L-Arginine + Glycyl-Glycine → Arginyl-Glycyl-Glycine + H2O  (cytoplasm)

58. Metabolism (Formation/Degradation) of ArgGlyGly (reversible)
   Arginyl-Glycyl-Glycine + H2O → L-Arginine + Glycyl-Glycine  (cytoplasm)

59. Metabolism (Formation/Degradation) of ArgHisThr (reversible)
   L-Arginine + L-Histidine + L-Threonine → Arginyl-Histidyl-Threonine + 2 H2O  (cytoplasm)

60. Metabolism (Formation/Degradation) of ArgHisThr
   Arginyl-Histidyl-Threonine + 2 H2O → L-Arginine + L-Histidine + L-Threonine  (cytoplasm)

61. Metabolism (Formation/Degradation) of ArgLeuPhe (reversible)
   L-Arginine + L-Leucine + L-Phenylalanine → Arginyl-Leucyl-Phenylalanine + 2 H2O  (cytoplasm)

62. Metabolism (Formation/Degradation) of ArgLeuPhe
   Arginyl-Leucyl-Phenylalanine + 2 H2O → L-Arginine + L-Leucine + L-Phenylalanine  (cytoplasm)

63. Metabolism (Formation/Degradation) of ArgLysAsp (reversible)
   L-Arginine + L-Aspartate + L-Lysine → Arginyl-Lysyl-Aspartate + 2 H2O  (cytoplasm)

64. Metabolism (Formation/Degradation) of ArgLysAsp
   Arginyl-Lysyl-Aspartate + 2 H2O → L-Arginine + L-Aspartate + L-Lysine  (cytoplasm)

65. Metabolism (Formation/Degradation) of ArgPheArg (reversible)
   2 L-Arginine + L-Phenylalanine → Arginyl-Phenylalanine-Arginine + 2 H2O  (cytoplasm)

66. Metabolism (Formation/Degradation) of ArgPheArg
   Arginyl-Phenylalanine-Arginine + 2 H2O → 2 L-Arginine + L-Phenylalanine  (cytoplasm)

67. Metabolism (Formation/Degradation) of ArgProMet (reversible)
   L-Arginine + L-Methionine + L-Proline → Arginyl-Prolyl-Methionine + 2 H2O  (cytoplasm)

68. Metabolism (Formation/Degradation) of ArgProMet
   Arginyl-Prolyl-Methionine + 2 H2O → L-Arginine + L-Methionine + L-Proline  (cytoplasm)

69. Metabolism (Formation/Degradation) of ArgProThr (reversible)
   L-Arginine + L-Proline + L-Threonine → Arginyl-Prolyl-Threonine + 2 H2O  (cytoplasm)

70. Metabolism (Formation/Degradation) of ArgProThr
   Arginyl-Prolyl-Threonine + 2 H2O → L-Arginine + L-Proline + L-Threonine  (cytoplasm)

71. Metabolism (Formation/Degradation) of ArgSerSer (reversible)
   L-Arginine + 2 L-Serine → Arginyl-Seryl-Serine + 2 H2O  (cytoplasm)

72. Metabolism (Formation/Degradation) of ArgSerSer
   Arginyl-Seryl-Serine + 2 H2O → L-Arginine + 2 L-Serine  (cytoplasm)

73. Metabolism (Formation/Degradation) of ArgValCys (reversible)
   L-Arginine + L-Cysteine + L-Valine → Arginyl-Valyl-Cysteine + 2 H2O  (cytoplasm)

74. Metabolism (Formation/Degradation) of ArgValCys
   Arginyl-Valyl-Cysteine + 2 H2O → L-Arginine + L-Cysteine + L-Valine  (cytoplasm)

75. Metabolism (Formation/Degradation) of ArgValTrp (reversible)
   L-Arginine + L-Tryptophan + L-Valine → Arginyl-Valyl-Tryptophan + 2 H2O  (cytoplasm)

76. Metabolism (Formation/Degradation) of ArgValTrp
   Arginyl-Valyl-Tryptophan + 2 H2O → L-Arginine + L-Tryptophan + L-Valine  (cytoplasm)

77. Metabolism (Formation/Degradation) of AsnAsnArg (reversible)
   L-Arginine + 2 L-Asparagine → Asparaginyl-Asparaginyl-Arginine + 2 H2O  (cytoplasm)

78. Metabolism (Formation/Degradation) of AsnAsnArg
   Asparaginyl-Asparaginyl-Arginine + 2 H2O → L-Arginine + 2 L-Asparagine  (cytoplasm)

79. Metabolism (Formation/Degradation) of GluArgLeu (reversible)
   L-Arginine + L-Glutamate + L-Leucine → Glutaminyl-Arginyl-Leucine + 2 H2O  (cytoplasm)

80. Metabolism (Formation/Degradation) of GluArgLeu
   Glutaminyl-Arginyl-Leucine + 2 H2O → L-Arginine + L-Glutamate + L-Leucine  (cytoplasm)

81. Metabolism (Formation/Degradation) of HisArgCys (reversible)
   L-Arginine + L-Cysteine + L-Histidine → 2 H2O + Histidyl-Arginyl-Cysteine  (cytoplasm)

82. Metabolism (Formation/Degradation) of HisArgCys
   2 H2O + Histidyl-Arginyl-Cysteine → L-Arginine + L-Cysteine + L-Histidine  (cytoplasm)

83. Metabolism (Formation/Degradation) of HisArgSer (reversible)
   L-Arginine + L-Histidine + L-Serine → 2 H2O + Histidyl-Arginyl-Serine  (cytoplasm)

84. Metabolism (Formation/Degradation) of HisArgSer
   2 H2O + Histidyl-Arginyl-Serine → L-Arginine + L-Histidine + L-Serine  (cytoplasm)

85. Metabolism (Formation/Degradation) of HisPheArg (reversible)
   L-Arginine + L-Histidine + L-Phenylalanine → 2 H2O + Histidyl-Phenylalanyl-Arginine  (cytoplasm)

86. Metabolism (Formation/Degradation) of HisPheArg
   2 H2O + Histidyl-Phenylalanyl-Arginine → L-Arginine + L-Histidine + L-Phenylalanine  (cytoplasm)

87. Metabolism (Formation/Degradation) of IleArgIle (reversible)
   L-Arginine + 2 L-Isoleucine → 2 H2O + Isoleucyl-Arginyl-Isoleucine  (cytoplasm)

88. Metabolism (Formation/Degradation) of IleArgIle
   2 H2O + Isoleucyl-Arginyl-Isoleucine → L-Arginine + 2 L-Isoleucine  (cytoplasm)

89. Metabolism (Formation/Degradation) of IleGlyArg (reversible)
   L-Arginine + Glycine + L-Isoleucine → 2 H2O + Isolecyl-Glycyl-Arginine  (cytoplasm)

90. Metabolism (Formation/Degradation) of IleGlyArg
   2 H2O + Isolecyl-Glycyl-Arginine → L-Arginine + Glycine + L-Isoleucine  (cytoplasm)

91. Metabolism (Formation/Degradation) of IleSerArg (reversible)
   L-Arginine + L-Isoleucine + L-Serine → 2 H2O + Isolecyl-Seryl-Arginine  (cytoplasm)

92. Metabolism (Formation/Degradation) of IleSerArg
   2 H2O + Isolecyl-Seryl-Arginine → L-Arginine + L-Isoleucine + L-Serine  (cytoplasm)

93. Metabolism (Formation/Degradation) of LeuProArg (reversible)
   L-Arginine + L-Leucine + L-Proline → 2 H2O + Leucyl-Prolyl-Arginine  (cytoplasm)

94. Metabolism (Formation/Degradation) of LeuProArg
   2 H2O + Leucyl-Prolyl-Arginine → L-Arginine + L-Leucine + L-Proline  (cytoplasm)

95. Metabolism (Formation/Degradation) of LeuTrpArg (reversible)
   L-Arginine + L-Leucine + L-Tryptophan → 2 H2O + Leucyl-Tryptophanyl-Arginine  (cytoplasm)

96. Metabolism (Formation/Degradation) of LeuTrpArg
   2 H2O + Leucyl-Tryptophanyl-Arginine → L-Arginine + L-Leucine + L-Tryptophan  (cytoplasm)

97. Metabolism (Formation/Degradation) of LysArgLeu (reversible)
   L-Arginine + L-Leucine + L-Lysine → 2 H2O + H+ + Lysyl-Arginyl-Leucine  (cytoplasm)

98. Metabolism (Formation/Degradation) of LysArgLeu
   2 H2O + H+ + Lysyl-Arginyl-Leucine → L-Arginine + L-Leucine + L-Lysine  (cytoplasm)

99. Metabolism (Formation/Degradation) of LysTrpArg (reversible)
   L-Arginine + L-Lysine + L-Tryptophan → 2 H2O + Lysyl-Tryptophanyl-Arginine  (cytoplasm)

100. Metabolism (Formation/Degradation) of LysTrpArg
   2 H2O + Lysyl-Tryptophanyl-Arginine → L-Arginine + L-Lysine + L-Tryptophan  (cytoplasm)

101. Metabolism (Formation/Degradation) of MetArgLeu (reversible)
   L-Arginine + L-Leucine + L-Methionine → 2 H2O + Methionyl-Arginyl-Leucine  (cytoplasm)

102. Metabolism (Formation/Degradation) of MetArgLeu
   2 H2O + Methionyl-Arginyl-Leucine → L-Arginine + L-Leucine + L-Methionine  (cytoplasm)

103. Metabolism (Formation/Degradation) of MetGlyArg (reversible)
   L-Arginine + Glycine + L-Methionine → 2 H2O + Methionyl-Glycyl-Arginine  (cytoplasm)

104. Metabolism (Formation/Degradation) of MetGlyArg
   2 H2O + Methionyl-Glycyl-Arginine → L-Arginine + Glycine + L-Methionine  (cytoplasm)

105. Metabolism (Formation/Degradation) of MetPheArg (reversible)
   L-Arginine + L-Methionine + L-Phenylalanine → 2 H2O + Methionyl-Phenylalanyl-Arginine  (cytoplasm)

106. Metabolism (Formation/Degradation) of MetPheArg
   2 H2O + Methionyl-Phenylalanyl-Arginine → L-Arginine + L-Methionine + L-Phenylalanine  (cytoplasm)

107. Metabolism (Formation/Degradation) of PheProArg (reversible)
   L-Arginine + L-Phenylalanine + L-Proline → 2 H2O + Phenylalanyl-Prolyl-Arginine  (cytoplasm)

108. Metabolism (Formation/Degradation) of PheProArg
   2 H2O + Phenylalanyl-Prolyl-Arginine → L-Arginine + L-Phenylalanine + L-Proline  (cytoplasm)

109. Metabolism (Formation/Degradation) of ProArgAsp (reversible)
   L-Arginine + L-Aspartate + L-Proline → 2 H2O + Prolyl-Arginyl-Aspartate  (cytoplasm)

110. Metabolism (Formation/Degradation) of ProArgAsp
   2 H2O + Prolyl-Arginyl-Aspartate → L-Arginine + L-Aspartate + L-Proline  (cytoplasm)

111. Metabolism (Formation/Degradation) of ProArgCys (reversible)
   L-Arginine + L-Cysteine + L-Proline → 2 H2O + Prolyl-Arginyl-Cysteine  (cytoplasm)

112. Metabolism (Formation/Degradation) of ProArgCys
   2 H2O + Prolyl-Arginyl-Cysteine → L-Arginine + L-Cysteine + L-Proline  (cytoplasm)

113. Metabolism (Formation/Degradation) of ProLeuArg (reversible)
   L-Arginine + L-Leucine + L-Proline → 2 H2O + Prolyl-Leucyl-Arginine  (cytoplasm)

114. Metabolism (Formation/Degradation) of ProLeuArg
   2 H2O + Prolyl-Leucyl-Arginine → L-Arginine + L-Leucine + L-Proline  (cytoplasm)

115. Metabolism (Formation/Degradation) of ProProArg (reversible)
   L-Arginine + 2 L-Proline → 2 H2O + Prolyl-Prolyl-Arginine  (cytoplasm)

116. Metabolism (Formation/Degradation) of ProProArg
   2 H2O + Prolyl-Prolyl-Arginine → L-Arginine + 2 L-Proline  (cytoplasm)

117. Metabolism (Formation/Degradation) of SerArgTrp (reversible)
   L-Arginine + L-Serine + L-Tryptophan → 2 H2O + Seryl-Arginyl-Tryptophan  (cytoplasm)

118. Metabolism (Formation/Degradation) of SerArgTrp
   2 H2O + Seryl-Arginyl-Tryptophan → L-Arginine + L-Serine + L-Tryptophan  (cytoplasm)

119. Metabolism (Formation/Degradation) of SerCysArg (reversible)
   L-Arginine + L-Cysteine + L-Serine → 2 H2O + Seryl-Cysteinyl-Arginine  (cytoplasm)

120. Metabolism (Formation/Degradation) of SerCysArg
   2 H2O + Seryl-Cysteinyl-Arginine → L-Arginine + L-Cysteine + L-Serine  (cytoplasm)

121. Metabolism (Formation/Degradation) of ThrArgtyr (reversible)
   L-Arginine + L-Threonine + L-Tyrosine → 2 H2O + Threonyl-Arginyl-Tyrosine  (cytoplasm)

122. Metabolism (Formation/Degradation) of ThrArgtyr
   2 H2O + Threonyl-Arginyl-Tyrosine → L-Arginine + L-Threonine + L-Tyrosine  (cytoplasm)

123. Metabolism (Formation/Degradation) of ThrIleArg (reversible)
   L-Arginine + L-Isoleucine + L-Threonine → 2 H2O + Threonyl-Isoleucyl-Arginine  (cytoplasm)

124. Metabolism (Formation/Degradation) of ThrIleArg
   2 H2O + Threonyl-Isoleucyl-Arginine → L-Arginine + L-Isoleucine + L-Threonine  (cytoplasm)

125. Metabolism (Formation/Degradation) of ThrMetArg (reversible)
   L-Arginine + L-Methionine + L-Threonine → 2 H2O + Threonyl-Methionyl-Arginine  (cytoplasm)

126. Metabolism (Formation/Degradation) of ThrMetArg
   2 H2O + Threonyl-Methionyl-Arginine → L-Arginine + L-Methionine + L-Threonine  (cytoplasm)

127. Metabolism (Formation/Degradation) of ThrPheArg (reversible)
   L-Arginine + L-Phenylalanine + L-Threonine → 2 H2O + Threonyl-Phenylalanyl-Arginine  (cytoplasm)

128. Metabolism (Formation/Degradation) of ThrPheArg
   2 H2O + Threonyl-Phenylalanyl-Arginine → L-Arginine + L-Phenylalanine + L-Threonine  (cytoplasm)

129. Metabolism (Formation/Degradation) of ThrSerArg (reversible)
   L-Arginine + L-Serine + L-Threonine → 2 H2O + Threonyl-Seryl-Arginine  (cytoplasm)

130. Metabolism (Formation/Degradation) of ThrSerArg
   2 H2O + Threonyl-Seryl-Arginine → L-Arginine + L-Serine + L-Threonine  (cytoplasm)

131. Metabolism (Formation/Degradation) of ThrThrArg (reversible)
   L-Arginine + 2 L-Threonine → 2 H2O + Threonyl-Threonyl-Arginine  (cytoplasm)

132. Metabolism (Formation/Degradation) of ThrThrArg
   2 H2O + Threonyl-Threonyl-Arginine → L-Arginine + 2 L-Threonine  (cytoplasm)

133. Metabolism (Formation/Degradation) of TrpMetArg (reversible)
   L-Arginine + L-Methionine + L-Tryptophan → 2 H2O + Tryptophanyl-Methionyl-Arginine  (cytoplasm)

134. Metabolism (Formation/Degradation) of TrpMetArg
   2 H2O + Tryptophanyl-Methionyl-Arginine → L-Arginine + L-Methionine + L-Tryptophan  (cytoplasm)

135. Metabolism (Formation/Degradation) of TyrArgGlu (reversible)
   L-Arginine + L-Glutamate + L-Tyrosine → 2 H2O + Tyrosyl-Arginyl-Glutamate  (cytoplasm)

136. Metabolism (Formation/Degradation) of TyrArgGlu
   2 H2O + Tyrosyl-Arginyl-Glutamate → L-Arginine + L-Glutamate + L-Tyrosine  (cytoplasm)

137. Metabolism (Formation/Degradation) of TyrArgSer (reversible)
   L-Arginine + L-Serine + L-Tyrosine → 2 H2O + Tyrosyl-Arginyl-Serine  (cytoplasm)

138. Metabolism (Formation/Degradation) of TyrArgSer
   2 H2O + Tyrosyl-Arginyl-Serine → L-Arginine + L-Serine + L-Tyrosine  (cytoplasm)

139. Metabolism (Formation/Degradation) of TyrAspArg (reversible)
   L-Arginine + L-Aspartate + L-Tyrosine → 2 H2O + Tyrosyl-Aspartyl-Arginine  (cytoplasm)

140. Metabolism (Formation/Degradation) of TyrAspArg
   2 H2O + Tyrosyl-Aspartyl-Arginine → L-Arginine + L-Aspartate + L-Tyrosine  (cytoplasm)

141. Metabolism (Formation/Degradation) of TyrLeuArg (reversible)
   L-Arginine + L-Leucine + L-Tyrosine → 2 H2O + Tyrosyl-Leucyl-Arginine  (cytoplasm)

142. Metabolism (Formation/Degradation) of TyrLeuArg
   2 H2O + Tyrosyl-Leucyl-Arginine → L-Arginine + L-Leucine + L-Tyrosine  (cytoplasm)

143. Metabolism (Formation/Degradation) of ValArgGly (reversible)
   L-Arginine + Glycine + L-Valine → 2 H2O + Valyl-Arginyl-Glycine  (cytoplasm)

144. Metabolism (Formation/Degradation) of ValArgGly
   2 H2O + Valyl-Arginyl-Glycine → L-Arginine + Glycine + L-Valine  (cytoplasm)

145. Metabolism (Formation/Degradation) of ValPheArg (reversible)
   L-Arginine + L-Phenylalanine + L-Valine → 2 H2O + Valyl-Phenylalanyl-Arginine  (cytoplasm)

146. Metabolism (Formation/Degradation) of ValPheArg
   2 H2O + Valyl-Phenylalanyl-Arginine → L-Arginine + L-Phenylalanine + L-Valine  (cytoplasm)

147. Metabolism (Formation/Degradation) of ValSerArg (reversible)
   L-Arginine + L-Serine + L-Valine → 2 H2O + Valyl-Seryl-Arginine  (cytoplasm)

148. Metabolism (Formation/Degradation) of ValSerArg
   2 H2O + Valyl-Seryl-Arginine → L-Arginine + L-Serine + L-Valine  (cytoplasm)

149. Metabolism (Formation/Degradation) of CysSerMet (reversible)
   L-Cysteine + L-Methionine + L-Serine → Cystyl-Seryl-Methionine + 2 H2O  (cytoplasm)

150. Metabolism (Formation/Degradation) of CysSerMet
   Cystyl-Seryl-Methionine + 2 H2O → L-Cysteine + L-Methionine + L-Serine  (cytoplasm)

151. Metabolism (Formation/Degradation) of AsnCysCys (reversible)
   L-Asparagine + 2 L-Cysteine → Asparaginyl-Cysteinyl-Cysteine + 2 H2O  (cytoplasm)

152. Metabolism (Formation/Degradation) of AsnCysCys
   Asparaginyl-Cysteinyl-Cysteine + 2 H2O → L-Asparagine + 2 L-Cysteine  (cytoplasm)

153. Metabolism (Formation/Degradation) of AsnMetPro (reversible)
   L-Asparagine + L-Methionine + L-Proline → Asparaginyl-Methionyl-Proline + 2 H2O  (cytoplasm)

154. Metabolism (Formation/Degradation) of AsnMetPro
   Asparaginyl-Methionyl-Proline + 2 H2O → L-Asparagine + L-Methionine + L-Proline  (cytoplasm)

155. Metabolism (Formation/Degradation) of AsnPheAsp (reversible)
   L-Asparagine + L-Aspartate + L-Phenylalanine → Asparaginyl-Phenylalanyl-Aspartate + 2 H2O  (cytoplasm)

156. Metabolism (Formation/Degradation) of AsnPheAsp
   Asparaginyl-Phenylalanyl-Aspartate + 2 H2O → L-Asparagine + L-Aspartate + L-Phenylalanine  (cytoplasm)

157. Metabolism (Formation/Degradation) of AsnPheCys (reversible)
   L-Asparagine + L-Cysteine + L-Phenylalanine → Asparaginyl-Phenylalanyl-Cysteine + 2 H2O  (cytoplasm)

158. Metabolism (Formation/Degradation) of AsnPheCys
   Asparaginyl-Phenylalanyl-Cysteine + 2 H2O → L-Asparagine + L-Cysteine + L-Phenylalanine  (cytoplasm)

159. Metabolism (Formation/Degradation) of AsntyrGly (reversible)
   L-Asparagine + Glycine + L-Tyrosine → Asparaginyl-Tyrosyl-Glycine + 2 H2O  (cytoplasm)

160. Metabolism (Formation/Degradation) of AsntyrGly
   Asparaginyl-Tyrosyl-Glycine + 2 H2O → L-Asparagine + Glycine + L-Tyrosine  (cytoplasm)

161. Metabolism (Formation/Degradation) of AsntyrPhe (reversible)
   L-Asparagine + L-Phenylalanine + L-Tyrosine → Asparaginyl-Tyrosyl-Phenylalanine + 2 H2O  (cytoplasm)

162. Metabolism (Formation/Degradation) of AsntyrPhe
   Asparaginyl-Tyrosyl-Phenylalanine + 2 H2O → L-Asparagine + L-Phenylalanine + L-Tyrosine  (cytoplasm)

163. Metabolism (Formation/Degradation) of AsntyrThr (reversible)
   L-Asparagine + L-Threonine + L-Tyrosine → Asparaginyl-Tyrosyl-Threonine + 2 H2O  (cytoplasm)

164. Metabolism (Formation/Degradation) of AsntyrThr
   Asparaginyl-Tyrosyl-Threonine + 2 H2O → L-Asparagine + L-Threonine + L-Tyrosine  (cytoplasm)

165. Metabolism (Formation/Degradation) of AspAsnGlu (reversible)
   L-Asparagine + L-Aspartate + L-Glutamate → Aspartyl-Asparaginyl-Glutamate + 2 H2O  (cytoplasm)

166. Metabolism (Formation/Degradation) of AspAsnGlu
   Aspartyl-Asparaginyl-Glutamate + 2 H2O → L-Asparagine + L-Aspartate + L-Glutamate  (cytoplasm)

167. Metabolism (Formation/Degradation) of AspValAsn (reversible)
   L-Asparagine + L-Aspartate + L-Valine → Aspartyl-Valyl-Asparagine + 2 H2O  (cytoplasm)

168. Metabolism (Formation/Degradation) of AspValAsn
   Aspartyl-Valyl-Asparagine + 2 H2O → L-Asparagine + L-Aspartate + L-Valine  (cytoplasm)

169. Metabolism (Formation/Degradation) of CysAsnMet (reversible)
   L-Asparagine + L-Cysteine + L-Methionine → Cystyl-Asparaginyl-Methionine + 2 H2O  (cytoplasm)

170. Metabolism (Formation/Degradation) of CysAsnMet
   Cystyl-Asparaginyl-Methionine + 2 H2O → L-Asparagine + L-Cysteine + L-Methionine  (cytoplasm)

171. Metabolism (Formation/Degradation) of CystyrAsn (reversible)
   L-Asparagine + L-Cysteine + L-Tyrosine → Cystyl-Tyrosyl-Asparagine + 2 H2O  (cytoplasm)

172. Metabolism (Formation/Degradation) of CystyrAsn
   Cystyl-Tyrosyl-Asparagine + 2 H2O → L-Asparagine + L-Cysteine + L-Tyrosine  (cytoplasm)

173. Metabolism (Formation/Degradation) of GlnAsnGln (reversible)
   L-Asparagine + 2 L-Glutamine → Glutaminyl-Asparaginyl-Glutamine + 2 H2O  (cytoplasm)

174. Metabolism (Formation/Degradation) of GlnAsnGln
   Glutaminyl-Asparaginyl-Glutamine + 2 H2O → L-Asparagine + 2 L-Glutamine  (cytoplasm)

175. Metabolism (Formation/Degradation) of GluAsnLeu (reversible)
   L-Asparagine + L-Glutamate + L-Leucine → Glutaminyl-Asparaginyl-Leucine + 2 H2O  (cytoplasm)

176. Metabolism (Formation/Degradation) of GluAsnLeu
   Glutaminyl-Asparaginyl-Leucine + 2 H2O → L-Asparagine + L-Glutamate + L-Leucine  (cytoplasm)

177. Metabolism (Formation/Degradation) of GlyHisAsn (reversible)
   L-Asparagine + Glycine + L-Histidine → Glycyl-Histidyl-Asparagine + 2 H2O  (cytoplasm)

178. Metabolism (Formation/Degradation) of GlyHisAsn
   Glycyl-Histidyl-Asparagine + 2 H2O → L-Asparagine + Glycine + L-Histidine  (cytoplasm)

179. Metabolism (Formation/Degradation) of IleAsnHis (reversible)
   L-Asparagine + L-Histidine + L-Isoleucine → 2 H2O + Isoleucyl-Asparaginyl-Histidine  (cytoplasm)

180. Metabolism (Formation/Degradation) of IleAsnHis
   2 H2O + Isoleucyl-Asparaginyl-Histidine → L-Asparagine + L-Histidine + L-Isoleucine  (cytoplasm)

181. Metabolism (Formation/Degradation) of LeuAsnAsp (reversible)
   L-Asparagine + L-Aspartate + L-Leucine → 2 H2O + Leucyl-Asparaginyl-Aspartate  (cytoplasm)

182. Metabolism (Formation/Degradation) of LeuAsnAsp
   2 H2O + Leucyl-Asparaginyl-Aspartate → L-Asparagine + L-Aspartate + L-Leucine  (cytoplasm)

183. Metabolism (Formation/Degradation) of MetAsntyr (reversible)
   L-Asparagine + L-Methionine + L-Tyrosine → 2 H2O + Methionyl-Asparaginyl-Tyrosine  (cytoplasm)

184. Metabolism (Formation/Degradation) of MetAsntyr
   2 H2O + Methionyl-Asparaginyl-Tyrosine → L-Asparagine + L-Methionine + L-Tyrosine  (cytoplasm)

185. Metabolism (Formation/Degradation) of PheAsnMet (reversible)
   L-Asparagine + L-Methionine + L-Phenylalanine → 2 H2O + Phenylalanyl-Asparaginyl-Methionine  (cytoplasm)

186. Metabolism (Formation/Degradation) of PheAsnMet
   2 H2O + Phenylalanyl-Asparaginyl-Methionine → L-Asparagine + L-Methionine + L-Phenylalanine  (cytoplasm)

187. Metabolism (Formation/Degradation) of PhePheAsn (reversible)
   L-Asparagine + 2 L-Phenylalanine → 2 H2O + Phenylalanyl-Phenylalaninyl-Asparagine  (cytoplasm)

188. Metabolism (Formation/Degradation) of PhePheAsn
   2 H2O + Phenylalanyl-Phenylalaninyl-Asparagine → L-Asparagine + 2 L-Phenylalanine  (cytoplasm)

189. Metabolism (Formation/Degradation) of ProAsnCys (reversible)
   L-Asparagine + L-Cysteine + L-Proline → 2 H2O + Prolyl-Asparaginyl-Cysteine  (cytoplasm)

190. Metabolism (Formation/Degradation) of ProAsnCys
   2 H2O + Prolyl-Asparaginyl-Cysteine → L-Asparagine + L-Cysteine + L-Proline  (cytoplasm)

191. Metabolism (Formation/Degradation) of ThrAsntyr (reversible)
   L-Asparagine + L-Threonine + L-Tyrosine → 2 H2O + Threonyl-Asparaginyl-Tyrosine  (cytoplasm)

192. Metabolism (Formation/Degradation) of ThrAsntyr
   2 H2O + Threonyl-Asparaginyl-Tyrosine → L-Asparagine + L-Threonine + L-Tyrosine  (cytoplasm)

193. Metabolism (Formation/Degradation) of ValHisAsn (reversible)
   L-Asparagine + L-Histidine + L-Valine → 2 H2O + Valyl-Histidyl-Asparagine  (cytoplasm)

194. Metabolism (Formation/Degradation) of ValHisAsn
   2 H2O + Valyl-Histidyl-Asparagine → L-Asparagine + L-Histidine + L-Valine  (cytoplasm)

195. Metabolism (Formation/Degradation) of AspHisCys (reversible)
   L-Aspartate + L-Cysteine + L-Histidine → Aspartyl-Histidyl-Cysteine + 2 H2O  (cytoplasm)

196. Metabolism (Formation/Degradation) of AspHisCys
   Aspartyl-Histidyl-Cysteine + 2 H2O → L-Aspartate + L-Cysteine + L-Histidine  (cytoplasm)

197. Metabolism (Formation/Degradation) of AspGluPro (reversible)
   L-Aspartate + L-Glutamate + L-Proline → Aspartyl-Glutamyl-Proline + 2 H2O  (cytoplasm)

198. Metabolism (Formation/Degradation) of AspGluPro
   Aspartyl-Glutamyl-Proline + 2 H2O → L-Aspartate + L-Glutamate + L-Proline  (cytoplasm)

199. Metabolism (Formation/Degradation) of AspGluTrp (reversible)
   L-Aspartate + L-Glutamate + L-Tryptophan → Aspartyl-Glutamyl-Tryptophan + 2 H2O  (cytoplasm)

200. Metabolism (Formation/Degradation) of AspGluTrp
   Aspartyl-Glutamyl-Tryptophan + 2 H2O → L-Aspartate + L-Glutamate + L-Tryptophan  (cytoplasm)

201. Metabolism (Formation/Degradation) of AspGlu (reversible)
   L-Aspartate + L-Glutamate → Aspartyl-Glutamate + H2O  (cytoplasm)

202. Metabolism (Formation/Degradation) of AspGlu
   Aspartyl-Glutamate + H2O → L-Aspartate + L-Glutamate  (cytoplasm)

203. Metabolism (Formation/Degradation) of AspHisPro (reversible)
   L-Aspartate + L-Histidine + L-Proline → Aspartyl-Histidyl-Proline + 2 H2O  (cytoplasm)

204. Metabolism (Formation/Degradation) of AspHisPro
   Aspartyl-Histidyl-Proline + 2 H2O → L-Aspartate + L-Histidine + L-Proline  (cytoplasm)

205. Metabolism (Formation/Degradation) of AspLysGlu (reversible)
   L-Aspartate + L-Glutamate + L-Lysine → Aspartyl-Lysyl-Glutamate + 2 H2O  (cytoplasm)

206. Metabolism (Formation/Degradation) of AspLysGlu
   Aspartyl-Lysyl-Glutamate + 2 H2O → L-Aspartate + L-Glutamate + L-Lysine  (cytoplasm)

207. Metabolism (Formation/Degradation) of AspLysHis (reversible)
   L-Aspartate + L-Histidine + L-Lysine → Aspartyl-Lysyl-Histidine + 2 H2O  (cytoplasm)

208. Metabolism (Formation/Degradation) of AspLysHis
   Aspartyl-Lysyl-Histidine + 2 H2O → L-Aspartate + L-Histidine + L-Lysine  (cytoplasm)

209. Metabolism (Formation/Degradation) of AspMetAsp (reversible)
   2 L-Aspartate + L-Methionine → Aspartyl-Methionyl-Aspartate + 2 H2O  (cytoplasm)

210. Metabolism (Formation/Degradation) of AspMetAsp
   Aspartyl-Methionyl-Aspartate + 2 H2O → 2 L-Aspartate + L-Methionine  (cytoplasm)

211. Metabolism (Formation/Degradation) of AspProLys (reversible)
   L-Aspartate + L-Lysine + L-Proline → Aspartyl-Prolyl-Lysine + 2 H2O  (cytoplasm)

212. Metabolism (Formation/Degradation) of AspProLys
   Aspartyl-Prolyl-Lysine + 2 H2O → L-Aspartate + L-Lysine + L-Proline  (cytoplasm)

213. Metabolism (Formation/Degradation) of CysAspPhe (reversible)
   L-Aspartate + L-Cysteine + L-Phenylalanine → Cystyl-Aspartyl-Phenylalanine + 2 H2O  (cytoplasm)

214. Metabolism (Formation/Degradation) of CysAspPhe
   Cystyl-Aspartyl-Phenylalanine + 2 H2O → L-Aspartate + L-Cysteine + L-Phenylalanine  (cytoplasm)

215. Metabolism (Formation/Degradation) of HisAsp (reversible)
   L-Aspartate + L-Histidine → H2O + Histidyl-Aspartate  (cytoplasm)

216. Metabolism (Formation/Degradation) of HisAsp
   H2O + Histidyl-Aspartate → L-Aspartate + L-Histidine  (cytoplasm)

217. Metabolism (Formation/Degradation) of IleAsp (reversible)
   L-Aspartate + L-Isoleucine → H2O + Isolecyl-Aspartate  (cytoplasm)

218. Metabolism (Formation/Degradation) of IleAsp
   H2O + Isolecyl-Aspartate → L-Aspartate + L-Isoleucine  (cytoplasm)

219. Metabolism (Formation/Degradation) of LeuAspLys (reversible)
   L-Aspartate + L-Leucine + L-Lysine → 2 H2O + Leucyl-Aspartyl-Lysine  (cytoplasm)

220. Metabolism (Formation/Degradation) of LeuAspLys
   2 H2O + Leucyl-Aspartyl-Lysine → L-Aspartate + L-Leucine + L-Lysine  (cytoplasm)

221. Metabolism (Formation/Degradation) of PheAsp (reversible)
   L-Aspartate + L-Phenylalanine → H2O + Phenylalanyl-Aspartate  (cytoplasm)

222. Metabolism (Formation/Degradation) of PheAsp
   H2O + Phenylalanyl-Aspartate → L-Aspartate + L-Phenylalanine  (cytoplasm)

223. Metabolism (Formation/Degradation) of PheLeuAsp (reversible)
   L-Aspartate + L-Leucine + L-Phenylalanine → 2 H2O + Phenylalanyl-Leucyl-Aspartate  (cytoplasm)

224. Metabolism (Formation/Degradation) of PheLeuAsp
   2 H2O + Phenylalanyl-Leucyl-Aspartate → L-Aspartate + L-Leucine + L-Phenylalanine  (cytoplasm)

225. Metabolism (Formation/Degradation) of TrpAspAsp (reversible)
   2 L-Aspartate + L-Tryptophan → 2 H2O + Tryptophanyl-Aspartyl-Aspartate  (cytoplasm)

226. Metabolism (Formation/Degradation) of TrpAspAsp
   2 H2O + Tryptophanyl-Aspartyl-Aspartate → 2 L-Aspartate + L-Tryptophan  (cytoplasm)

227. Metabolism (Formation/Degradation) of TrpGlyAsp (reversible)
   L-Aspartate + Glycine + L-Tryptophan → 2 H2O + Tryptophanyl-Glycyl-Aspartate  (cytoplasm)

228. Metabolism (Formation/Degradation) of TrpGlyAsp
   2 H2O + Tryptophanyl-Glycyl-Aspartate → L-Aspartate + Glycine + L-Tryptophan  (cytoplasm)

229. Metabolism (Formation/Degradation) of TrpValAsp (reversible)
   L-Aspartate + L-Tryptophan + L-Valine → 2 H2O + Tryptophanyl-Valyl-Aspartate  (cytoplasm)

230. Metabolism (Formation/Degradation) of TrpValAsp
   2 H2O + Tryptophanyl-Valyl-Aspartate → L-Aspartate + L-Tryptophan + L-Valine  (cytoplasm)

231. Metabolism (Formation/Degradation) of CysGluTrp (reversible)
   L-Cysteine + L-Glutamate + L-Tryptophan → Cystyl-Glutamyl-Tryptophan + 2 H2O  (cytoplasm)

232. Metabolism (Formation/Degradation) of CysGluTrp
   Cystyl-Glutamyl-Tryptophan + 2 H2O → L-Cysteine + L-Glutamate + L-Tryptophan  (cytoplasm)

233. Metabolism (Formation/Degradation) of CysCys (reversible)
   2 L-Cysteine → Cystyl-Cysteine + H2O  (cytoplasm)

234. Metabolism (Formation/Degradation) of CysCys
   Cystyl-Cysteine + H2O → 2 L-Cysteine  (cytoplasm)

235. Metabolism (Formation/Degradation) of CysGlnMet (reversible)
   L-Cysteine + L-Glutamine + L-Methionine → Cystyl-Glutaminyl-Methionine + 2 H2O  (cytoplasm)

236. Metabolism (Formation/Degradation) of CysGlnMet
   Cystyl-Glutaminyl-Methionine + 2 H2O → L-Cysteine + L-Glutamine + L-Methionine  (cytoplasm)

237. Metabolism (Formation/Degradation) of CysGluHis (reversible)
   L-Cysteine + L-Glutamate + L-Histidine → Cystyl-Glutamyl-Histidine + 2 H2O  (cytoplasm)

238. Metabolism (Formation/Degradation) of CysGluHis
   Cystyl-Glutamyl-Histidine + 2 H2O → L-Cysteine + L-Glutamate + L-Histidine  (cytoplasm)

239. Metabolism (Formation/Degradation) of CysLeuThr (reversible)
   L-Cysteine + L-Leucine + L-Threonine → Cystyl-Leucyl-Threonine + 2 H2O  (cytoplasm)

240. Metabolism (Formation/Degradation) of CysLeuThr
   Cystyl-Leucyl-Threonine + 2 H2O → L-Cysteine + L-Leucine + L-Threonine  (cytoplasm)

Subsystem: Peptide metabolism